One subsystem of CS_bin_14_pep (JianfengLiu1/Biohydrogen_GEMs_iMeta), a genome-scale metabolic model of an organism or community that the file does not name: 1 reaction.
The model file names no subsystems; reactions are grouped by the subsystem or pathway that their identifiers have in BiGG, VMH, KEGG or MetaCyc, so a group may be only a fragment of its pathway.

Boundary reactions, cytosol, leaves the system: 4-Hydroxy-benzyl alcohol.

Subsystem: Intracellular demand